Inositol phosphate metabolism in Streptomyces coelicolor A3(2)
Subsystem of KBase model GCF_000203835.1, a genome-scale metabolic model of Streptomyces coelicolor A3(2). It holds 7 reactions and 10 genes.
The model file names no subsystems; reactions are grouped by the subsystem or pathway that their identifiers have in BiGG, VMH, KEGG or MetaCyc, so a group may be only a fragment of its pathway.

1. 1D-myo-Inositol 1-phosphate phosphohydrolase, EC 3.1.3.25
   H2O + Inositol 1-phosphate => Phosphate + L-Inositol  (cytosol)
   Genes: SCO5860 and SCO0479

2. myo-Inositol-1-phosphate synthase
   Inositol 1-phosphate <=> D-glucose-6-phosphate  (cytosol)
   Genes: SCO3899 and SCO6573 and SCO3243

3. 2-Deoxy-5-keto-D-gluconic acid 6-phosphate Dihydroxyacetone phosphate-lyase, EC 4.1.2.29
   DKHP <=> Glycerone-phosphate + 3-Oxopropanoate  (cytosol)
   Genes: SCO6977

4. 1D-myo-Inositol 4-phosphate phosphohydrolase, EC 3.1.3.25
   H2O + Inositol 4-phosphate => Phosphate + L-Inositol  (cytosol)
   Genes: SCO0479 and SCO5860

5. 2,4,6/3,5-Pentahydroxycyclohexanone hydro-lyase, EC 4.2.1.44
   2-Inosose => H2O + DKDI  (cytosol)
   Genes: SCO6982

6. 3D-(3,5/4)-Trihydroxycyclohexane-1,2-dione acylhydrolase (decyclizing), EC 3.7.1.-, 3.7.1.22
   H2O + DKDI => H+ + 5-Deoxy glucuronic acid  (cytosol)
   Genes: SCO2727 and SCO6975

7. 5-Deoxy-glucuranate isomerase, EC 5.3.1.-
   5-Deoxy glucuronic acid <=> DKH  (cytosol)
   Genes: SCO6976

Genes: SCO5860, SCO0479, SCO3899, SCO6573, SCO3243, SCO6977, SCO6976, SCO6982, SCO2727, SCO6975